One subsystem of 2702.454 (emmamglass/bacterialvaginosis_interactions), a genome-scale metabolic model of Gardnerella vaginalis: 7 reactions and 8 genes.
The model file names no subsystems; reactions are grouped by the subsystem or pathway that their identifiers have in BiGG, VMH, KEGG or MetaCyc, so a group may be only a fragment of its pathway.
Identifiers like bbp:BBPR_0482 are KEGG genes, often of other species, which seem to stand in for this genome's matching genes.

- LacCer + H2O ⇌ alpha-D-Galactose + Glucocerebroside in the cytosol. R06099 (EC 3.2.1.23), encoded by bbp:BBPR_0482 or nao:Y958_30200 or lrs:PX52LOC_03356 or alus:STSP2_02529 or gvh:HMPREF9231_1385.
- Sulfatide + H2O ⇌ Cerebroside + Sulfate + H+ in the cytosol. Sulfatide sulfohydrolase (EC 3.1.6.1, 3.1.6.8), encoded by vir:X953_15095.
- Digalactosylceramide + H2O ⇌ beta D-Galactose + Cerebroside in the cytosol. Digalactosylceramide galactohydrolase (EC 3.2.1.22), encoded by bcor:BCOR_0138.
- 5-acetamido-3,5-dideoxy-D-glycero-beta-D-galacto-non-2-ulopyranosonate + Cerebroside ⇌ GM4 + H2O in the cytosol. Acylneuraminyl hydrolase (EC 3.2.1.18), encoded by gvh:HMPREF9231_0063.
- Sphinganine + ATP ⇌ Sphinganine 1-phosphate + ADP + H+ in the cytosol. Sphinganine Kinase (EC 2.7.1.91), no gene assigned.
- NADP + Sphinganine ⇌ 3-Dehydrosphinganine + NADPH + H+ in the cytosol. Sphinganine:NADP+ 3-oxidoreductase (EC 1.1.1.102), no gene assigned.
- L-Serine + H+ + Palmitoyl-CoA ⇌ 3-Dehydrosphinganine + CoA + CO2 in the cytosol. Palmitoyl-CoA:L-serine C-palmitoyltransferase (decarboxylating) (EC 2.3.1.50), no gene assigned.

Genes: bbp:BBPR_0482, nao:Y958_30200, lrs:PX52LOC_03356, alus:STSP2_02529, gvh:HMPREF9231_1385, vir:X953_15095, bcor:BCOR_0138, gvh:HMPREF9231_0063

Subsystem: Sphingolipid metabolism